One subsystem of P. dorei H1 (complicatedZ/CGP), a genome-scale metabolic model of an organism or community that the file does not name: 14 reactions and 15 genes.
The model file names no subsystems; reactions are grouped by the subsystem or pathway that their identifiers have in BiGG, VMH, KEGG or MetaCyc, so a group may be only a fragment of its pathway.

1. acetyl-CoA:L-serine O-acetyltransferase, EC 2.3.1.30
   Acetyl-CoA + L-Serine → CoA + O-Acetyl-L-serine  (cytosol)
   Genes: DHBNJBAL_04048

2. O3-acetyl-L-serine:hydrogen-sulfide 2-amino-2-carboxyethyltransferase, EC 2.5.1.47, 2.5.1.65
   H2S + O-Acetyl-L-serine → Acetate + L-Cysteine  (cytosol)
   Genes: DHBNJBAL_03229

3. L-Cysteine:2-oxoglutarate aminotransferase, EC 2.6.1.1, 2.6.1.3
   2-Oxoglutarate + L-Cysteine ⇌ L-Glutamate + Mercaptopyruvate  (cytosol)
   Genes: DHBNJBAL_00225 or DHBNJBAL_02940

4. O-Succinyl-L-homoserine succinate-lyase (adding cysteine), EC 2.5.1.48, 4.2.99.9
   L-Cysteine + O-Succinyl-L-homoserine ⇌ Succinate + H+ + (2R)-2-azaniumyl-4-{[(2R)-2-azaniumyl-2-carboxylatoethyl]sulfanyl}butanoate  (cytosol)
   Genes: DHBNJBAL_03693 or DHBNJBAL_01213

5. Methylthioadenosine methylthioribohydrolase, EC 3.2.2.16, 3.2.2.9
   H2O + 5-Methylthioadenosine ⇌ Adenine + 5-Methylthio-D-ribose  (cytosol)
   Genes: DHBNJBAL_03902 and DHBNJBAL_03902

6. S-Adenosyl-L-homocysteine homocysteinylribohydrolase, EC 3.2.2.9
   H2O + S-Adenosyl-homocysteine ⇌ Adenine + S-Ribosylhomocysteine  (cytosol)
   Genes: DHBNJBAL_03902

7. O-acetyl-L-homoserine:hydrogen sulfide S-(3-amino-3-carboxypropyl)transferase, EC 2.5.1.49, 4.2.99.10
   H2S + O-Acetyl-L-homoserine → Acetate + Homocysteine  (cytosol)
   Genes: DHBNJBAL_03693 or DHBNJBAL_01213

8. 5-Methyltetrahydrofolate:L-homocysteine S-methyltransferase, EC 2.1.1.13
   Homocysteine + 5-Methyltetrahydrofolate ⇌ L-Methionine + Tetrahydrofolate  (cytosol)
   Genes: DHBNJBAL_01010 or DHBNJBAL_00420 or DHBNJBAL_01394

9. ATP:L-methionine S-adenosyltransferase, EC 2.5.1.6
   H2O + ATP + L-Methionine → Phosphate + PPi + S-Adenosyl-L-methionine + H+  (cytosol)
   Genes: DHBNJBAL_04183

10. S-adenosyl-L-methionine carboxy-lyase [(5-deoxy-5-adenosyl)(3-aminopropyl)methylsulfonium-forming], EC 4.1.1.50
   S-Adenosyl-L-methionine + H+ → CO2 + S-Adenosylmethioninamine  (cytosol)
   Genes: DHBNJBAL_00623

11. L-methionine:oxidized-thioredoxin S-oxidoreductase, EC 1.8.4.13, 1.8.4.14
   H2O + L-Methionine + trdox ⇌ L-Methionine S-oxide + trdrd  (cytosol)
   Genes: DHBNJBAL_02220 or DHBNJBAL_00169

12. O-acetyl-L-homoserine acetate-lyase (L-homocysteine forming)
   H2S2O3 + O-Acetyl-L-homoserine + trdrd → Acetate + H+ + Sulfite + Homocysteine + trdox  (cytosol)
   Genes: DHBNJBAL_03693 or DHBNJBAL_01213

13. Succinyl-CoA:L-homoserine O-succinyltransferase, EC 2.3.1.46
   Succinyl-CoA + L-Homoserine → CoA + O-Succinyl-L-homoserine  (cytosol)
   Genes: DHBNJBAL_00195

14. O4-succinyl-L-homoserine:hydrogen sulfide S-(3-amino-3-carboxypropyl)transferase, EC 2.5.1.-, 2.5.1.48
   H2S + O-Succinyl-L-homoserine → Succinate + Homocysteine  (cytosol)
   Genes: DHBNJBAL_03693 or DHBNJBAL_01213

Subsystem: Cysteine and methionine metabolism